model1 (rafaefarrukh/BSc_Thesis): Purine metabolism
Organism: an organism or community that the file does not name
5 reactions and 7 genes.
The model file names no subsystems; reactions are grouped by the subsystem or pathway that their identifiers have in BiGG, VMH, KEGG or MetaCyc, so a group may be only a fragment of its pathway.

reaction | equation | compartment | EC | gene rule | PMID
ATAH_1 | Allantoate + H2O ⇌ (-)-Ureidoglycolate + Urea | cytosol | - | MPDKNC_02795 or MPDKNC_03893 | -
Deoxyadenosine kinase | ATP + Deoxyadenosine → ADP + DAMP + H+ | cytosol | 2.7.1.145, 2.7.1.74, 2.7.1.76 | MPDKNC_00026 | -
Deoxyguanosine kinase | ATP + Deoxyguanosine → ADP + DGMP + H+ | cytosol | 2.7.1.113, 2.7.1.145, 2.7.1.74 | MPDKNC_00027 | -
Ribosylpyrimidine nucleosidase | Guanosine + H2O → Guanine + D-Ribose | cytosol | 3.2.2.1, 3.2.2.8 | MPDKNC_00572 or MPDKNC_01773 | -
Nucleoside diphosphate kinase  ATPIDP | ATP + IDP ⇌ ADP + ITP | cytosol | 2.7.4.6 | MPDKNC_02713 | -